Carbon metabolism - Macrococcus brunensis
KEGG pathway mbru01200
Organism: Macrococcus brunensis (Prokaryotes > Bacteria > Bacilli > Macrococcus)
Projected from a reference pathway through KEGG orthologs, so not all of it need apply to this organism.
Class: Pathway map

Carbon metabolism is the most basic aspect of life. This map presents an overall view of central carbon metabolism, where the number of carbons is shown for each compound denoted by a circle, excluding a cofactor (CoA, CoM, THF, or THMPT) that is replaced by an asterisk. The map contains carbon utilization pathways of glycolysis (map00010), pentose phosphate pathway (map00030), and citrate cycle (map00020), and six known carbon fixation pathways (map00710 and map00720) as well as some pathways of methane metabolism (map00680). The six carbon fixation pathways are: (1) reductive pentose phosphate cycle (Calvin cycle) in plants and cyanobacteria that perform oxygenic photosynthesis, (2) reductive citrate cycle in photosynthetic green sulfur bacteria and some chemolithoautotrophs, (3) 3-hydroxypropionate bi-cycle in photosynthetic green nonsulfur bacteria, two variants of 4-hydroxybutyrate pathways in Crenarchaeota called (4) hydroxypropionate-hydroxybutyrate cycle and (5) dicarboxylate-hydroxybutyrate cycle, and (6) reductive acetyl-CoA pathway in methanogenic bacteria.

[Pentose phosphate pathway (Pentose phosphate cycle) (module M00004, complete in this genome)]
(1) beta-D-Glucose 6-phosphate => D-Glucono-1,5-lactone 6-phosphate. beta-D-Glucose 6-phosphate + NADP+ <=> D-Glucono-1,5-lactone 6-phosphate + NADPH + H+ (R02736, EC 1.1.1.363, 1.1.1.49). Catalysed by glucose-6-phosphate 1-dehydrogenase: zwf (MGG13_06645). Alternatively: beta-D-Glucose 6-phosphate + NAD+ <=> D-Glucono-1,5-lactone 6-phosphate + NADH + H+ (R10907, EC 1.1.1.363). Catalysed by glucose-6-phosphate 1-dehydrogenase: zwf.
(2) D-Glucono-1,5-lactone 6-phosphate => 6-Phospho-D-gluconate. D-Glucono-1,5-lactone 6-phosphate + H2O <=> 6-Phospho-D-gluconate (R02035, EC 3.1.1.31). Catalysed by 6-phosphogluconolactonase: MGG13_09320.
(3) 6-Phospho-D-gluconate => D-Ribulose 5-phosphate. 6-Phospho-D-gluconate + NADP+ <=> D-Ribulose 5-phosphate + CO2 + NADPH + H+ (R01528, EC 1.1.1.44). Catalysed by 6-phosphogluconate dehydrogenase: gndA (MGG13_06660). Alternatively: 6-Phospho-D-gluconate + NAD+ <=> D-Ribulose 5-phosphate + CO2 + NADH + H+ (R10221, EC 1.1.1.343). Catalysed by 6-phosphogluconate dehydrogenase: gndA.
(4) D-Ribulose 5-phosphate <=> D-Xylulose 5-phosphate (R01529, EC 5.1.3.1). Catalysed by ribulose-phosphate 3-epimerase: rpe (MGG13_04825).
(5) From the product of step 3: D-Ribulose 5-phosphate <=> D-Ribose 5-phosphate. D-Ribose 5-phosphate <=> D-Ribulose 5-phosphate (R01056, EC 5.3.1.6). Catalysed by ribose 5-phosphate isomerase B: rpiB (MGG13_09965).
(6) D-Ribose 5-phosphate + D-Xylulose 5-phosphate <=> Sedoheptulose 7-phosphate + D-Glyceraldehyde 3-phosphate. Sedoheptulose 7-phosphate + D-Glyceraldehyde 3-phosphate <=> D-Ribose 5-phosphate + D-Xylulose 5-phosphate (R01641, EC 2.2.1.1). Catalysed by transketolase: tkt (MGG13_05890).
(7) Sedoheptulose 7-phosphate + D-Glyceraldehyde 3-phosphate <=> D-Erythrose 4-phosphate + D-Fructose 6-phosphate (R08575, EC 2.2.1.2). Catalysed by transaldolase: MGG13_08355.
(8) D-Erythrose 4-phosphate + D-Xylulose 5-phosphate <=> D-Fructose 6-phosphate + D-Glyceraldehyde 3-phosphate. D-Fructose 6-phosphate + D-Glyceraldehyde 3-phosphate <=> D-Erythrose 4-phosphate + D-Xylulose 5-phosphate (R01067, EC 2.2.1.1). Catalysed by transketolase: tkt.
(9) D-Fructose 6-phosphate <=> alpha-D-Glucose 6-phosphate. alpha-D-Glucose 6-phosphate <=> D-Fructose 6-phosphate (R13199, EC 5.3.1.9). Catalysed by glucose-6-phosphate isomerase: MGG13_03690.
(10) alpha-D-Glucose 6-phosphate <=> beta-D-Glucose 6-phosphate (R02739, EC 5.3.1.9). Catalysed by glucose-6-phosphate isomerase: MGG13_03690.

[Glycolysis (Embden-Meyerhof pathway), glucose => pyruvate (module M00001, complete in this genome)]
(1) alpha-D-Glucose => alpha-D-Glucose 6-phosphate. ATP + alpha-D-Glucose <=> ADP + alpha-D-Glucose 6-phosphate (R01786, EC 2.7.1.2). Catalysed by glucokinase: MGG13_06850.
(2) alpha-D-Glucose 6-phosphate <=> D-Fructose 6-phosphate. Reaction R13199 (MGG13_03690), as in step 9 of module M00004.
(3) D-Fructose 6-phosphate => D-Fructose 1,6-bisphosphate. ATP + D-Fructose 6-phosphate <=> ADP + D-Fructose 1,6-bisphosphate (R00756, EC 2.7.1.11). Catalysed by 6-phosphofructokinase 1: pfkA (MGG13_07855).
(4) D-Fructose 1,6-bisphosphate <=> Glycerone phosphate + D-Glyceraldehyde 3-phosphate (R01068, EC 4.1.2.13). Catalysed by fructose-bisphosphate aldolase, class II: MGG13_10020.
(5) Glycerone phosphate <=> D-Glyceraldehyde 3-phosphate. D-Glyceraldehyde 3-phosphate <=> Glycerone phosphate (R01015, EC 5.3.1.1). Catalysed by triosephosphate isomerase (TIM): tpiA (MGG13_03355).
(6) D-Glyceraldehyde 3-phosphate <=> 3-Phospho-D-glyceroyl phosphate. D-Glyceraldehyde 3-phosphate + Orthophosphate + NAD+ <=> 3-Phospho-D-glyceroyl phosphate + NADH + H+ (R01061, EC 1.2.1.12, 1.2.1.59). Catalysed by glyceraldehyde 3-phosphate dehydrogenase (phosphorylating): gap (MGG13_03345); glyceraldehyde-3-phosphate dehydrogenase (NAD(P)+) (phosphorylating): MGG13_07805. Alternatively: D-Glyceraldehyde 3-phosphate + Orthophosphate + NADP+ <=> 3-Phospho-D-glyceroyl phosphate + NADPH + H+ (R01063, EC 1.2.1.59). Catalysed by glyceraldehyde-3-phosphate dehydrogenase (NAD(P)+) (phosphorylating): MGG13_07805.
(7) 3-Phospho-D-glyceroyl phosphate <=> 3-Phospho-D-glycerate. ATP + 3-Phospho-D-glycerate <=> ADP + 3-Phospho-D-glyceroyl phosphate (R01512, EC 2.7.2.3). Catalysed by phosphoglycerate kinase: MGG13_03350.
(8) 3-Phospho-D-glycerate <=> 2-Phospho-D-glycerate. 2-Phospho-D-glycerate <=> 3-Phospho-D-glycerate (R01518, EC 5.4.2.12). Catalysed by 2,3-bisphosphoglycerate-independent phosphoglycerate mutase: gpmI (MGG13_03360).
(9) 2-Phospho-D-glycerate <=> Phosphoenolpyruvate. 2-Phospho-D-glycerate <=> Phosphoenolpyruvate + H2O (R00658, EC 4.2.1.11). Catalysed by enolase 1/2/3: eno (MGG13_03365).
(10) Phosphoenolpyruvate => Pyruvate. ATP + Pyruvate <=> ADP + Phosphoenolpyruvate (R00200, EC 2.7.1.40). Catalysed by pyruvate kinase: pyk (MGG13_07850).

[Citrate cycle (TCA cycle, Krebs cycle) (module M00009, complete in this genome)]
(1) Acetyl-CoA + Oxaloacetate <=> Citrate. Citrate + CoA <=> Acetyl-CoA + H2O + Oxaloacetate (R00351, EC 2.3.3.1). Catalysed by citrate synthase: MGG13_07840.
(2) Citrate => Isocitrate. Citrate <=> cis-Aconitate + H2O (R01325, EC 4.2.1.3). Catalysed by aconitate hydratase: acnA (MGG13_05955). Then: Isocitrate <=> cis-Aconitate + H2O (R01900, EC 4.2.1.3). Catalysed by aconitate hydratase: acnA. Alternatively: Citrate <=> Isocitrate (R01324, EC 4.2.1.3). Catalysed by aconitate hydratase: acnA.
(3) Isocitrate => 2-Oxoglutarate. Isocitrate + NADP+ <=> Oxalosuccinate + NADPH + H+ (R01899, EC 1.1.1.42). Catalysed by isocitrate dehydrogenase: icd (MGG13_07835). Then: Oxalosuccinate <=> 2-Oxoglutarate + CO2 (R00268, EC 1.1.1.42). Catalysed by isocitrate dehydrogenase: icd. Alternatively: Isocitrate + NADP+ <=> 2-Oxoglutarate + CO2 + NADPH + H+ (R00267, EC 1.1.1.42). Catalysed by isocitrate dehydrogenase: icd.
(4) 2-Oxoglutarate + Enzyme N6-(lipoyl)lysine => [Dihydrolipoyllysine-residue succinyltransferase] S-succinyldihydrolipoyllysine. 2-Oxoglutarate + Thiamin diphosphate <=> 3-Carboxy-1-hydroxypropyl-ThPP + CO2 (R00621, EC 1.2.4.2). Catalysed by 2-oxoglutarate dehydrogenase E1 component: MGG13_06170. Then: 3-Carboxy-1-hydroxypropyl-ThPP + Enzyme N6-(lipoyl)lysine <=> [Dihydrolipoyllysine-residue succinyltransferase] S-succinyldihydrolipoyllysine + Thiamin diphosphate (R03316, EC 1.2.4.2). Catalysed by 2-oxoglutarate dehydrogenase E1 component: MGG13_06170. Alternatively: 2-Oxoglutarate + Enzyme N6-(lipoyl)lysine <=> [Dihydrolipoyllysine-residue succinyltransferase] S-succinyldihydrolipoyllysine + CO2 (R01700, EC 1.2.4.2). Catalysed by 2-oxoglutarate dehydrogenase E1 component: MGG13_06170.
(5) [Dihydrolipoyllysine-residue succinyltransferase] S-succinyldihydrolipoyllysine => Succinyl-CoA + Enzyme N6-(dihydrolipoyl)lysine. Succinyl-CoA + Enzyme N6-(dihydrolipoyl)lysine <=> CoA + [Dihydrolipoyllysine-residue succinyltransferase] S-succinyldihydrolipoyllysine (R02570, EC 2.3.1.61). Catalysed by 2-oxoglutarate dehydrogenase E2 component (dihydrolipoamide succinyltransferase): odhB (MGG13_06165).
(6) Enzyme N6-(dihydrolipoyl)lysine => Enzyme N6-(lipoyl)lysine. Enzyme N6-(dihydrolipoyl)lysine + NAD+ <=> Enzyme N6-(lipoyl)lysine + NADH + H+ (R07618, EC 1.8.1.4). Catalysed by dihydrolipoyl dehydrogenase: lpdA (MGG13_00390), lpdA (MGG13_04320).
* Alternative to steps 4-5: 2-Oxoglutarate <=> Succinyl-CoA. 2 Reduced ferredoxin + Succinyl-CoA + CO2 + 2 H+ <=> 2 Oxidized ferredoxin + 2-Oxoglutarate + CoA (R01197, EC 1.2.7.11, 1.2.7.3). Catalysed by 2-oxoglutarate/2-oxoacid ferredoxin oxidoreductase subunit alpha: MGG13_05365; 2-oxoglutarate/2-oxoacid ferredoxin oxidoreductase subunit beta: MGG13_05370.
(7) Succinyl-CoA <=> Succinate. ATP + Succinate + CoA <=> ADP + Orthophosphate + Succinyl-CoA (R00405, EC 6.2.1.5). Catalysed by succinyl-CoA synthetase alpha subunit: sucD (MGG13_05095); succinyl-CoA synthetase beta subunit: sucC (MGG13_05090).
(8) Succinate <=> Fumarate. Quinone + Succinate <=> Hydroquinone + Fumarate (R02164, EC 1.3.5.1). Catalysed by succinate dehydrogenase flavoprotein subunit: sdhA (MGG13_07595); succinate dehydrogenase iron-sulfur subunit: sdhB (MGG13_07590); succinate dehydrogenase cytochrome b subunit: MGG13_07600.
(9) Fumarate <=> (S)-Malate. (S)-Malate <=> Fumarate + H2O (R01082, EC 4.2.1.2). Catalysed by fumarate hydratase, class II: fumC (MGG13_08710).
(10) (S)-Malate => Oxaloacetate. (S)-Malate + Quinone <=> Oxaloacetate + Hydroquinone (R00361, EC 1.1.5.4). Catalysed by malate dehydrogenase (quinone): mqo (MGG13_02585).

[Formaldehyde assimilation, ribulose monophosphate pathway (module M00345, complete in this genome)]
(1) D-Ribulose 5-phosphate + Formaldehyde <=> D-arabino-Hex-3-ulose 6-phosphate (R05338, EC 4.1.2.43). Catalysed by 3-hexulose-6-phosphate synthase: hxlA (MGG13_01510).
(2) D-arabino-Hex-3-ulose 6-phosphate <=> D-Fructose 6-phosphate (R05339, EC 5.3.1.27). Catalysed by 6-phospho-3-hexuloisomerase: hxlB (MGG13_01505).
(3) D-Fructose 6-phosphate => D-Fructose 1,6-bisphosphate. Reaction R00756 (pfkA), as in step 3 of module M00001.
(4) D-Fructose 1,6-bisphosphate <=> D-Glyceraldehyde 3-phosphate. Reaction R01068 (MGG13_10020), as in step 4 of module M00001.

[Glycine cleavage system (module M00621, complete in this genome)]
(1) Glycine + Lipoylprotein <=> [Protein]-S8-aminomethyldihydrolipoyllysine + CO2 (R03425, EC 1.4.4.2). Catalysed by glycine cleavage system P protein (glycine dehydrogenase) subunit 1: gcvPA (MGG13_06785); glycine cleavage system P protein (glycine dehydrogenase) subunit 2: gcvPB (MGG13_06780).
(2) [Protein]-S8-aminomethyldihydrolipoyllysine + Tetrahydrofolate <=> Dihydrolipoylprotein + 5,10-Methylenetetrahydrofolate + Ammonia (R04125, EC 2.1.2.10). Catalysed by glycine cleavage system T protein (aminomethyltransferase): gcvT (MGG13_06790).
(3) Dihydrolipoylprotein => Lipoylprotein. Dihydrolipoylprotein + NAD+ <=> Lipoylprotein + NADH + H+ (R03815, EC 1.8.1.4). Catalysed by dihydrolipoyl dehydrogenase: lpdA.
(4) From the substrate of step 2: Glycine + Tetrahydrofolate => Ammonia + 5,10-Methylenetetrahydrofolate. Glycine + Tetrahydrofolate + NAD+ <=> 5,10-Methylenetetrahydrofolate + Ammonia + CO2 + NADH + H+ (R01221, EC 1.4.1.27). Catalysed by glycine cleavage system P protein (glycine dehydrogenase) subunit 1: gcvPA; glycine cleavage system P protein (glycine dehydrogenase) subunit 2: gcvPB; dihydrolipoyl dehydrogenase: lpdA; glycine cleavage system T protein (aminomethyltransferase): gcvT; glycine cleavage system H protein: gcvH (MGG13_03425).

[Cysteine biosynthesis, serine => cysteine (module M00021, complete in this genome)]
(1) L-Serine => O-Acetyl-L-serine. L-Serine + Acetyl-CoA <=> O-Acetyl-L-serine + CoA (R00586, EC 2.3.1.30). Catalysed by serine O-acetyltransferase: cysE (MGG13_10650).
(2) O-Acetyl-L-serine + Hydrogen sulfide => L-Cysteine. O-Acetyl-L-serine + Hydrogen sulfide <=> L-Cysteine + Acetate (R00897, EC 2.5.1.47). Catalysed by cysteine synthase: cysK (MGG13_10820).

[Phosphate acetyltransferase-acetate kinase pathway, acetyl-CoA => acetate (module M00579, complete in this genome)]
(1) Acetyl-CoA <=> Acetyl phosphate. Acetyl-CoA + Orthophosphate <=> CoA + Acetyl phosphate (R00230, EC 2.3.1.8). Catalysed by phosphate acetyltransferase: pta (MGG13_10355).
(2) Acetyl phosphate <=> Acetate. ATP + Acetate <=> ADP + Acetyl phosphate (R00315, EC 2.7.2.1). Catalysed by acetate kinase: MGG13_07920.

[Reductive pentose phosphate cycle (Calvin cycle) (module M00165, partly present)]
(1) CO2 + D-Ribulose 1,5-bisphosphate => 3-Phospho-D-glycerate. Reaction R00024. No gene is listed for this step.
(2) 3-Phospho-D-glycerate <=> 3-Phospho-D-glyceroyl phosphate. Reaction R01512 (MGG13_03350), as in step 7 of module M00001.
(3) 3-Phospho-D-glyceroyl phosphate <=> D-Glyceraldehyde 3-phosphate. Reaction R01061 (gap, MGG13_07805), as in step 6 of module M00001. Alternatively: Reaction R01063 (MGG13_07805), as in step 6 of module M00001.
(4) D-Glyceraldehyde 3-phosphate <=> Glycerone phosphate. Reaction R01015 (tpiA), as in step 5 of module M00001.
(5) D-Glyceraldehyde 3-phosphate + Glycerone phosphate <=> D-Fructose 1,6-bisphosphate. Reaction R01068 (MGG13_10020), as in step 4 of module M00001.
(6) D-Fructose 1,6-bisphosphate => D-Fructose 6-phosphate. D-Fructose 1,6-bisphosphate + H2O <=> D-Fructose 6-phosphate + Orthophosphate (R00762, EC 3.1.3.11). Catalysed by fructose-1,6-bisphosphatase II: glpX (MGG13_10005).
(7) D-Fructose 6-phosphate + D-Glyceraldehyde 3-phosphate <=> D-Erythrose 4-phosphate + D-Xylulose 5-phosphate. Reaction R01067 (tkt), as in step 8 of module M00004.
(8) D-Erythrose 4-phosphate + Glycerone phosphate => Sedoheptulose 1,7-bisphosphate. Sedoheptulose 1,7-bisphosphate <=> Glycerone phosphate + D-Erythrose 4-phosphate (R01829, EC 4.1.2.13). Catalysed by fructose-bisphosphate aldolase, class II: MGG13_10020.
(9) From the product of step 7: D-Erythrose 4-phosphate + D-Fructose 6-phosphate <=> Sedoheptulose 7-phosphate + D-Glyceraldehyde 3-phosphate. Reaction R08575 (MGG13_08355), as in step 7 of module M00004.
(10) From the product of step 8: Sedoheptulose 1,7-bisphosphate => Sedoheptulose 7-phosphate. Reaction R01845. No gene is listed for this step.
(11) Sedoheptulose 7-phosphate + D-Glyceraldehyde 3-phosphate <=> D-Ribose 5-phosphate + D-Xylulose 5-phosphate. Reaction R01641 (tkt), as in step 6 of module M00004.
(12) D-Ribose 5-phosphate <=> D-Ribulose 5-phosphate. Reaction R01056 (rpiB), as in step 5 of module M00004.
(13) From the product of step 11: D-Xylulose 5-phosphate <=> D-Ribulose 5-phosphate. Reaction R01529 (rpe), as in step 4 of module M00004.
(14) D-Ribulose 5-phosphate => D-Ribulose 1,5-bisphosphate. Reaction R01523. No gene is listed for this step.

[Reductive citrate cycle (Arnon-Buchanan cycle) (module M00173, partly present)]
(1) Acetyl-CoA <=> Pyruvate. 2 Reduced ferredoxin + Acetyl-CoA + CO2 + 2 H+ <=> 2 Oxidized ferredoxin + Pyruvate + CoA (R01196, EC 1.2.7.11). Catalysed by 2-oxoglutarate/2-oxoacid ferredoxin oxidoreductase subunit alpha: MGG13_05365; 2-oxoglutarate/2-oxoacid ferredoxin oxidoreductase subunit beta: MGG13_05370.
(2) Pyruvate => Phosphoenolpyruvate. ATP + Pyruvate + Orthophosphate <=> AMP + Phosphoenolpyruvate + Diphosphate (R00206, EC 2.7.9.1). Catalysed by pyruvate, orthophosphate dikinase: ppdK (MGG13_01985).
(3) Phosphoenolpyruvate => Oxaloacetate. Reaction R00345. No gene is listed for this step.
* Alternative to steps 2-3: Pyruvate => Oxaloacetate. ATP + Pyruvate + HCO3- <=> ADP + Orthophosphate + Oxaloacetate (R00344, EC 6.4.1.1). Catalysed by pyruvate carboxylase: MGG13_04410.
(4) Oxaloacetate <=> (S)-Malate. Reaction R00342. No gene is listed for this step.
(5) (S)-Malate <=> Fumarate. Reaction R01082 (fumC), as in step 9 of module M00009.
(6) Fumarate <=> Succinate. Reaction R02164 (sdhA, sdhB, MGG13_07600), as in step 8 of module M00009.
(7) Succinate <=> Succinyl-CoA. Reaction R00405 (sucD, sucC), as in step 7 of module M00009.
(8) Succinyl-CoA <=> 2-Oxoglutarate. Reaction R01197 (MGG13_05365, MGG13_05370), as in the alternative to steps 4-5 of module M00009.
(9) 2-Oxoglutarate <=> Isocitrate. Reaction R00267 (icd), as in step 3 of module M00009.
(10) Isocitrate => cis-Aconitate. Reaction R01900 (acnA), as in step 2 of module M00009.
(11) cis-Aconitate => Citrate. Reaction R01325 (acnA), as in step 2 of module M00009.
(12) Citrate => (3S)-Citryl-CoA. Reaction R01322. No gene is listed for this step.
(13) (3S)-Citryl-CoA => Oxaloacetate + Acetyl-CoA. Reaction R00354. No gene is listed for this step.

[Further reactions]
* Acetyl-CoA => Malonyl-CoA. ATP + Acetyl-CoA + HCO3- <=> ADP + Orthophosphate + Malonyl-CoA (R00742, EC 6.4.1.2). Catalysed by acetyl-CoA carboxylase, biotin carboxylase subunit: accC (MGG13_06750), accC (MGG13_09815); acetyl-CoA carboxylase carboxyl transferase subunit alpha: MGG13_07860; acetyl-CoA carboxylase carboxyl transferase subunit beta: accD (MGG13_07865); acetyl-CoA carboxylase biotin carboxyl carrier protein: accB (MGG13_06755), MGG13_09820.
* Hydrogen peroxide => Oxygen. 2 Hydrogen peroxide <=> Oxygen + 2 H2O (R00009, EC 1.11.1.6). Catalysed by catalase: MGG13_00685.
* Glycine => L-Serine. 5,10-Methylenetetrahydrofolate + Glycine + H2O <=> Tetrahydrofolate + L-Serine (R00945, EC 2.1.2.1). Catalysed by glycine hydroxymethyltransferase: MGG13_09955.
* Acetate => Acetyl-CoA. ATP + Acetate + CoA <=> AMP + Diphosphate + Acetyl-CoA (R00235, EC 6.2.1.1). Catalysed by acetyl-CoA synthetase: acsA (MGG13_04935).
* Formate + Tetrahydrofolate => 10-Formyltetrahydrofolate. Tetrahydrofolate + Formate + ATP <=> ADP + Orthophosphate + 10-Formyltetrahydrofolate (R00943, EC 6.3.4.3). Catalysed by formate--tetrahydrofolate ligase: MGG13_08035.
* 10-Formyltetrahydrofolate => 5,10-Methenyltetrahydrofolate. 5,10-Methenyltetrahydrofolate + H2O <=> 10-Formyltetrahydrofolate + H+ (R01655, EC 3.5.4.9). Catalysed by methylenetetrahydrofolate dehydrogenase (NADP+) / methenyltetrahydrofolate cyclohydrolase: folD (MGG13_04170).
* 5,10-Methenyltetrahydrofolate => 5,10-Methylenetetrahydrofolate. 5,10-Methylenetetrahydrofolate + NADP+ <=> 5,10-Methenyltetrahydrofolate + NADPH (R01220, EC 1.5.1.5). Catalysed by methylenetetrahydrofolate dehydrogenase (NADP+) / methenyltetrahydrofolate cyclohydrolase: folD.
* Oxaloacetate => Phosphoenolpyruvate. ATP + Oxaloacetate <=> ADP + Phosphoenolpyruvate + CO2 (R00341, EC 4.1.1.49). Catalysed by phosphoenolpyruvate carboxykinase (ATP): pckA (MGG13_08415).
* D-Ribose 5-phosphate <=> 5-Phospho-alpha-D-ribose 1-diphosphate. ATP + D-Ribose 5-phosphate <=> AMP + 5-Phospho-alpha-D-ribose 1-diphosphate (R01049, EC 2.7.6.1). Catalysed by ribose-phosphate pyrophosphokinase: MGG13_10885.
* (Z)-But-2-ene-1,2,3-tricarboxylate <=> (2S,3R)-3-Hydroxybutane-1,2,3-tricarboxylate. (2S,3R)-3-Hydroxybutane-1,2,3-tricarboxylate <=> (Z)-But-2-ene-1,2,3-tricarboxylate + H2O (R04425, EC 4.2.1.99). Catalysed by aconitate hydratase A / 2-methylisocitrate dehydratase: acnA.
* Pyruvate => Acetyl-CoA. Pyruvate + CoA + NAD+ <=> Acetyl-CoA + CO2 + NADH + H+ (R00209, EC 1.2.1.104). Catalysed by pyruvate dehydrogenase E1 component subunit alpha: pdhA (MGG13_04305); pyruvate dehydrogenase E1 component subunit beta: MGG13_04310; dihydrolipoyl dehydrogenase: lpdA; pyruvate dehydrogenase E2 component (dihydrolipoyllysine-residue acetyltransferase): MGG13_04315.
* 2-Oxoglutarate => Succinyl-CoA. 2-Oxoglutarate + CoA + NAD+ <=> Succinyl-CoA + CO2 + NADH + H+ (R08549, EC 1.2.1.105). Catalysed by 2-oxoglutarate dehydrogenase E1 component: MGG13_06170; dihydrolipoyl dehydrogenase: lpdA; 2-oxoglutarate dehydrogenase E2 component (dihydrolipoamide succinyltransferase): odhB.
* alpha-D-Glucose 6-phosphate <=> beta-D-Fructose 6-phosphate (R02740, EC 5.3.1.9). Catalysed by glucose-6-phosphate isomerase: MGG13_03690.
* L-Serine => Ammonia + Pyruvate. L-Serine <=> Pyruvate + Ammonia (R00220, EC 4.3.1.17, 4.3.1.19). Catalysed by L-serine dehydratase: sdaAB (MGG13_08005), sdaAA (MGG13_08010); threonine dehydratase: tdcB (MGG13_01635).
* Formate => CO2. Formate + NAD+ <=> H+ + CO2 + NADH (R00519, EC 1.17.1.9). Catalysed by formate dehydrogenase major subunit: fdhF (MGG13_03545).
* D-Gluconic acid => 6-Phospho-D-gluconate. ATP + D-Gluconic acid <=> ADP + 6-Phospho-D-gluconate (R01737, EC 2.7.1.12). Catalysed by gluconokinase: gntK (MGG13_02685).
* Formaldehyde => Formate. S-(Hydroxymethyl)glutathione + NAD+ <=> S-Formylglutathione + NADH + H+ (R06983, EC 1.1.1.284). Catalysed by S-(hydroxymethyl)glutathione dehydrogenase / alcohol dehydrogenase: MGG13_00745.
* Links beta-D-Glucose and D-Glucono-1,5-lactone. beta-D-Glucose + NAD+ <=> D-Glucono-1,5-lactone + NADH + H+ (R01520, EC 1.1.1.47). Catalysed by glucose 1-dehydrogenase: MGG13_01070, MGG13_09140.
* Links beta-D-Glucose and D-Glucono-1,5-lactone. beta-D-Glucose + NADP+ <=> D-Glucono-1,5-lactone + NADPH + H+ (R01521, EC 1.1.1.47). Catalysed by glucose 1-dehydrogenase: MGG13_01070, MGG13_09140.

[Modules complete in this genome]
* Cysteine biosynthesis, serine => cysteine (M00021)
* Formaldehyde assimilation, ribulose monophosphate pathway (M00345)
* Citrate cycle, first carbon oxidation, oxaloacetate => 2-oxoglutarate (M00010)
* Citrate cycle, second carbon oxidation, 2-oxoglutarate => oxaloacetate (M00011)
* Glycolysis, core module involving three-carbon compounds (M00002)
* Pentose phosphate pathway (Pentose phosphate cycle) (M00004)
* PRPP biosynthesis, ribose-5P => PRPP (M00005)
* Pentose phosphate pathway, oxidative phase, glucose-6P => ribulose-5P (M00006)
* Glycolysis (Embden-Meyerhof pathway), glucose => pyruvate (M00001)
* Pentose phosphate pathway, non-oxidative phase, fructose-6P => ribose-5P (M00007)
* Citrate cycle (TCA cycle, Krebs cycle) (M00009)
* Glycine cleavage system (M00621)
* Phosphate acetyltransferase-acetate kinase pathway, acetyl-CoA => acetate (M00579)
* Pyruvate oxidation, pyruvate => acetyl-CoA (M00307)
